bin58.mdl (vicru93/Community-scale-metabolic-modelling-in-AD): Valine, leucine and isoleucine biosynthesis
Organism: an organism or community that the file does not name
15 reactions and 22 genes.
The model file names no subsystems; reactions are grouped by the subsystem or pathway that their identifiers have in BiGG, VMH, KEGG or MetaCyc, so a group may be only a fragment of its pathway.

1. (R)-2,3-Dihydroxy-3-methylpentanoate:NADP+ oxidoreductase (isomerizing) (rxn03435_c0), EC 1.1.1.86
   NADP + 2,3-Dihydroxy-3-methylvalerate <=> NADPH + H+ + (R)-3-Hydroxy-3-methyl-2-oxopentanoate  (cytosol)
   Genes: bin58.fa_assembly.RAST.CDS.1208 or (bin58.fa_assembly.RAST.CDS.1208 and bin58.fa_assembly.RAST.CDS.1208_mRNA)

2. (S)-2-Aceto-2-hydroxybutanoate:NADP+ oxidoreductase (isomerizing) (rxn03436_c0), EC 1.1.1.86, 5.4.99.3
   2-Aceto-2-hydroxybutanoate <=> (R)-3-Hydroxy-3-methyl-2-oxopentanoate  (cytosol)
   Genes: bin58.fa_assembly.RAST.CDS.1208 or (bin58.fa_assembly.RAST.CDS.1208 and bin58.fa_assembly.RAST.CDS.1208_mRNA)

3. L-Valine:pyruvate aminotransferase (rxn00904_c0), EC 2.6.1.66
   Pyruvate + L-Valine <=> L-Alanine + 3-Methyl-2-oxobutanoate  (cytosol)
   Genes: bin58.fa_assembly.RAST.CDS.2112 and bin58.fa_assembly.RAST.CDS.2112_mRNA

4. acetyl-CoA:3-methyl-2-oxobutanoate C-acetyltransferase (thioester-hydrolysing, carboxymethyl-forming) (rxn00902_c0), EC 2.3.3.13, 4.1.3.12
   H2O + Acetyl-CoA + 3-Methyl-2-oxobutanoate => CoA + H+ + 2-Isopropylmalate  (cytosol)
   Genes: bin58.fa_assembly.RAST.CDS.1207 and bin58.fa_assembly.RAST.CDS.1207_mRNA

5. 2-Isopropylmalate hydro-lyase (rxn02789_c0), EC 4.2.1.33
   2-Isopropylmalate <=> H2O + 2-Isopropylmaleate  (cytosol)
   Genes: (bin58.fa_assembly.RAST.CDS.1205 and bin58.fa_assembly.RAST.CDS.1205_mRNA) or (bin58.fa_assembly.RAST.CDS.1206 and bin58.fa_assembly.RAST.CDS.1206_mRNA)

6. 3-Isopropylmalate hydro-lyase (rxn02811_c0), EC 4.2.1.33
   3-Isopropylmalate <=> H2O + 2-Isopropylmaleate  (cytosol)
   Genes: bin58.fa_assembly.RAST.CDS.1206 and bin58.fa_assembly.RAST.CDS.1205 and bin58.fa_assembly.RAST.CDS.1206_mRNA and bin58.fa_assembly.RAST.CDS.1205_mRNA

7. 3-Isopropylmalate:NAD+ oxidoreductase (rxn03062_c0), EC 1.1.1.85
   NAD + 3-Isopropylmalate <=> NADH + H+ + 2-isopropyl-3-oxosuccinate  (cytosol)
   Genes: bin58.fa_assembly.RAST.CDS.1204_mRNA and bin58.fa_assembly.RAST.CDS.1204

8. 2-Oxo-4-methyl-3-carboxypentanoate decarboxylation (rxn01208_c0)
   H+ + 2-isopropyl-3-oxosuccinate => CO2 + 4MOP  (cytosol)

9. (R)-2,3-Dihydroxy-3-methylpentanoate hydro-lyase (rxn03437_c0), EC 4.2.1.9
   2,3-Dihydroxy-3-methylvalerate => H2O + 3MOP  (cytosol)
   Genes: bin58.fa_assembly.RAST.CDS.1211_mRNA and bin58.fa_assembly.RAST.CDS.1211

10. (2R,3S)-3-methylmalate:NAD+ oxidoreductase (rxn00735_c0), EC 1.1.1.85
   NADH + CO2 + 2-Oxobutyrate <=> NAD + D-erythro-3-Methylmalate  (cytosol)
   Genes: bin58.fa_assembly.RAST.CDS.1204_mRNA and bin58.fa_assembly.RAST.CDS.1204

11. (R)-2,3-Dihydroxy-3-methylbutanoate:NADP+ oxidoreductase (isomerizing) (rxn03068_c0), EC 1.1.1.86
   NADP + 2,3-Dihydroxy-isovalerate <=> NADPH + H+ + 2-Oxo-3-hydroxyisovalerate  (cytosol)
   Genes: bin58.fa_assembly.RAST.CDS.1208 or (bin58.fa_assembly.RAST.CDS.1208 and bin58.fa_assembly.RAST.CDS.1208_mRNA)

12. rxn05109 (rxn05109_c0), EC 2.3.1.182
   H2O + Pyruvate + Acetyl-CoA => CoA + H+ + D-Citramalate  (cytosol)
   Genes: bin58.fa_assembly.RAST.CDS.1203 and bin58.fa_assembly.RAST.CDS.1203_mRNA

13. pyruvate:2-oxobutanoate acetaldehydetransferase (decarboxylating) (rxn08043_c0), EC 2.2.1.6
   Pyruvate + H+ + 2-Oxobutyrate => CO2 + 2-Aceto-2-hydroxybutanoate  (cytosol)
   Genes: bin58.fa_assembly.RAST.CDS.1210 and bin58.fa_assembly.RAST.CDS.1249 and bin58.fa_assembly.RAST.CDS.1209 and bin58.fa_assembly.RAST.CDS.1249_mRNA and bin58.fa_assembly.RAST.CDS.1210_mRNA and bin58.fa_assembly.RAST.CDS.1209_mRNA

14. pyruvate:pyruvate acetaldehydetransferase (decarboxylating) (rxn15021_c0), EC 4.1.3.18, 2.2.1.6
   2 Pyruvate + H+ => CO2 + (2S)-2-hydroxy-2-methyl-3-oxobutanoate  (cytosol)
   Genes: bin58.fa_assembly.RAST.CDS.1210 and bin58.fa_assembly.RAST.CDS.1249 and bin58.fa_assembly.RAST.CDS.1209 and bin58.fa_assembly.RAST.CDS.1249_mRNA and bin58.fa_assembly.RAST.CDS.1210_mRNA and bin58.fa_assembly.RAST.CDS.1209_mRNA

15. (R)-2,3-Dihydroxy-3-methylbutanoate hydro-lyase (rxn15467_c0), EC 4.2.1.9
   (2R)-2,3-dihydroxy-3-methylbutanoate => H2O + 3-Methyl-2-oxobutanoate  (cytosol)
   Genes: bin58.fa_assembly.RAST.CDS.1211_mRNA and bin58.fa_assembly.RAST.CDS.1211